1354301.0 (lanl/friendlyNets): Fatty acid elongation
Organism: Clostridium sp. BL8
6 reactions and 1 gene.
The model file names no subsystems; reactions are grouped by the subsystem or pathway that their identifiers have in BiGG, VMH, KEGG or MetaCyc, so a group may be only a fragment of its pathway.

1. Hexanoyl-CoA:acetyl-CoA C-acyltransferase, EC 2.3.1.16
   Hexanoyl-CoA + Acetyl-CoA <-> 3-Oxooctanoyl-CoA + CoA  (cytosol)
   Genes: EQB85988.1

2. Octanoyl-CoA:acetyl-CoA C-acyltransferase, EC 2.3.1.16
   Octanoyl-CoA + Acetyl-CoA <-> 3-Oxodecanoyl-CoA + CoA  (cytosol)
   Genes: EQB85988.1 or EQB85988.1

3. myristoyl-CoA:acetylCoA C-myristoyltransferase, EC 2.3.1.155, 2.3.1.16
   Myristoyl-CoA + Acetyl-CoA <-> 3-Oxopalmitoyl-CoA + CoA  (cytosol)
   Genes: EQB85988.1

4. Decanoyl-CoA:acetyl-CoA C-acyltransferase, EC 2.3.1.16
   Decanoyl-CoA + Acetyl-CoA <-> 3-Oxododecanoyl-CoA + CoA  (cytosol)
   Genes: EQB85988.1 or EQB85988.1

5. butanoyl-CoA:acetyl-CoA C-butanoyltransferase, EC 2.3.1.16, 2.3.1.9
   Acetyl-CoA + Butyryl-CoA <-> 3-Oxohexanoyl-CoA + CoA  (cytosol)
   Genes: EQB85988.1 or EQB85988.1

6. Lauroyl-CoA:acetyl-CoA C-acyltransferase, EC 2.3.1.16
   Lauroyl-CoA + Acetyl-CoA <-> 3-Oxotetradecanoyl-CoA + CoA  (cytosol)
   Genes: EQB85988.1 or EQB85988.1